One subsystem of MAGs_co_1366 (ParkinsonLab/ChickenGIT_modeling), a genome-scale metabolic model of an organism or community that the file does not name: 34 reactions and 8 genes.

reaction | equation | compartment | EC | gene rule | PMID
2-phospho-D-glycerate hydro-lyase (phosphoenolpyruvate-forming) | 2-Phospho-D-glycerate ⇌ H2O + Phosphoenolpyruvate | cytosol | 4.2.1.11 | MAGs_co_1366_fna12_12262_10988 | -
ATP:pyruvate 2-O-phosphotransferase | H+ + ADP + Phosphoenolpyruvate → ATP + Pyruvate | cytosol | 2.7.1.40 | MAGs_co_1366_fna15_15320_16708 | -
GTP:pyruvate 2-O-phosphotransferase | H+ + Phosphoenolpyruvate + GDP → Pyruvate + GTP | cytosol | 2.7.1.40 | MAGs_co_1366_fna15_15320_16708 | -
CTP:pyruvate 2-O-phosphotransferase | H+ + Phosphoenolpyruvate + CDP → Pyruvate + CTP | cytosol | 2.7.1.40 | MAGs_co_1366_fna15_15320_16708 | -
CTP:D-fructose-6-phosphate 1-phosphotransferase | CTP + D-fructose-6-phosphate → H+ + CDP + D-fructose-1,6-bisphosphate | cytosol | 2.7.1.11 | MAGs_co_1366_fna191_1024_2094 | -
D-fructose-1,6-bisphosphate D-glyceraldehyde-3-phosphate-lyase (glycerone-phosphate-forming) | D-fructose-1,6-bisphosphate ⇌ Glycerone-phosphate + Glyceraldehyde3-phosphate | cytosol | 4.1.2.13, 4.1.2.7 | MAGs_co_1366_fna70_5883_6929 | -
D-glyceraldehyde-3-phosphate aldose-ketose-isomerase | Glyceraldehyde3-phosphate ⇌ Glycerone-phosphate | cytosol | 5.3.1.1 | MAGs_co_1366_fna206_2003_1260 | -
Sedoheptulose 1,7-bisphosphate D-glyceraldehyde-3-phosphate-lyase | Sedoheptulose 1,7-bisphosphate ⇌ Glycerone-phosphate + D-Erythrose4-phosphate | cytosol | 4.1.2.13, 4.1.2.7 | MAGs_co_1366_fna70_5883_6929 | -
D-Fructose 1-phosphate D-glyceraldehyde-3-phosphate-lyase | D-fructose-1-phosphate ⇌ Glycerone-phosphate + D-Glyceraldehyde | cytosol | 4.1.2.13, 4.1.2.7 | MAGs_co_1366_fna70_5883_6929 | -
beta-D-fructose-1,6-bisphosphate D-glyceraldehyde-3-phosphate-lyase (glycerone-phosphate-forming) | 1,6-di-O-phosphonato-beta-D-fructofuranose ⇌ Glycerone-phosphate + Glyceraldehyde3-phosphate | cytosol | 4.1.2.13, 4.1.2.7 | MAGs_co_1366_fna70_5883_6929 | -
D-Glyceraldehyde-3-phosphate:NAD+ oxidoreductase(phosphorylating) | Phosphate + NAD + Glyceraldehyde3-phosphate ⇌ H+ + NADH + 1,3-Bisphospho-D-glycerate | cytosol | 1.2.1.12 | MAGs_co_1366_fna254_40_1029 | -
ATP:3-phospho-D-glycerate 1-phosphotransferase | ATP + 3-Phosphoglycerate ⇌ ADP + 1,3-Bisphospho-D-glycerate | cytosol | 2.7.2.3 | MAGs_co_1366_fna146_2_1039 | -
CTP:Sedoheptulose 7-phosphate 1-phosphotransferase | CTP + Sedoheptulose7-phosphate → H+ + CDP + Sedoheptulose 1,7-bisphosphate | cytosol | 2.7.1.11 | MAGs_co_1366_fna191_1024_2094 | -
CTP:D-Tagatose 6-phosphate 1-phosphotransferase | CTP + D-Tagatose 6-phosphate → H+ + CDP + D-Tagatose 1,6-biphosphate | cytosol | 2.7.1.11 | MAGs_co_1366_fna191_1024_2094 | -
CTP:D-fructose-6-phosphate 1-phosphotransferase | CTP + 6-O-phosphonato-beta-D-fructofuranose → H+ + CDP + 1,6-di-O-phosphonato-beta-D-fructofuranose | cytosol | 2.7.1.11 | MAGs_co_1366_fna191_1024_2094 | -
UTP:pyruvate 2-O-phosphotransferase | H+ + UDP + Phosphoenolpyruvate → UTP + Pyruvate | cytosol | 2.7.1.40 | MAGs_co_1366_fna15_15320_16708 | -
UTP:D-fructose-6-phosphate 1-phosphotransferase | UTP + D-fructose-6-phosphate → H+ + UDP + D-fructose-1,6-bisphosphate | cytosol | 2.7.1.11 | MAGs_co_1366_fna191_1024_2094 | -
UTP:Sedoheptulose 7-phosphate 1-phosphotransferase | UTP + Sedoheptulose7-phosphate → H+ + UDP + Sedoheptulose 1,7-bisphosphate | cytosol | 2.7.1.11 | MAGs_co_1366_fna191_1024_2094 | -
UTP:D-Tagatose 6-phosphate 1-phosphotransferase | UTP + D-Tagatose 6-phosphate → H+ + UDP + D-Tagatose 1,6-biphosphate | cytosol | 2.7.1.11 | MAGs_co_1366_fna191_1024_2094 | -
UTP:D-fructose-6-phosphate 1-phosphotransferase | UTP + 6-O-phosphonato-beta-D-fructofuranose → H+ + UDP + 1,6-di-O-phosphonato-beta-D-fructofuranose | cytosol | 2.7.1.11 | MAGs_co_1366_fna191_1024_2094 | -
ITP:pyruvate 2-O-phosphotransferase | H+ + Phosphoenolpyruvate + IDP → Pyruvate + ITP | cytosol | 2.7.1.40 | MAGs_co_1366_fna15_15320_16708 | -
ITP:D-fructose-6-phosphate 1-phosphotransferase | ITP + D-fructose-6-phosphate → H+ + IDP + D-fructose-1,6-bisphosphate | cytosol | 2.7.1.11 | MAGs_co_1366_fna191_1024_2094 | -
ITP:Sedoheptulose 7-phosphate 1-phosphotransferase | ITP + Sedoheptulose7-phosphate → H+ + IDP + Sedoheptulose 1,7-bisphosphate | cytosol | 2.7.1.11 | MAGs_co_1366_fna191_1024_2094 | -
ITP:D-Tagatose 6-phosphate 1-phosphotransferase | ITP + D-Tagatose 6-phosphate → H+ + IDP + D-Tagatose 1,6-biphosphate | cytosol | 2.7.1.11 | MAGs_co_1366_fna191_1024_2094 | -
ITP:D-fructose-6-phosphate 1-phosphotransferase | ITP + 6-O-phosphonato-beta-D-fructofuranose → H+ + IDP + 1,6-di-O-phosphonato-beta-D-fructofuranose | cytosol | 2.7.1.11 | MAGs_co_1366_fna191_1024_2094 | -
dATP:pyruvate 2-O-phosphotransferase | H+ + Phosphoenolpyruvate + dADP → Pyruvate + dATP | cytosol | 2.7.1.40 | MAGs_co_1366_fna15_15320_16708 | -
dGTP:pyruvate 2-O-phosphotransferase | H+ + Phosphoenolpyruvate + dGDP → Pyruvate + dGTP | cytosol | 2.7.1.40 | MAGs_co_1366_fna15_15320_16708 | -
NTP:pyruvate O2-phosphotransferase | H+ + Phosphoenolpyruvate + NDP → Pyruvate + NTP | cytosol | 2.7.1.40 | MAGs_co_1366_fna15_15320_16708 | -
ATP:D-fructose-6-phosphate 1-phosphotransferase | ATP + D-fructose-6-phosphate → H+ + ADP + D-fructose-1,6-bisphosphate | cytosol | 2.7.1.11 | MAGs_co_1366_fna191_1024_2094 | -
2-Phospho-D-glycerate 2,3-phosphomutase | 2-Phospho-D-glycerate ⇌ 3-Phosphoglycerate | cytosol | 5.4.2.12 | MAGs_co_1366_fna37_1532_9 | -
ATP:Sedoheptulose 7-phosphate 1-phosphotransferase | ATP + Sedoheptulose7-phosphate → H+ + ADP + Sedoheptulose 1,7-bisphosphate | cytosol | 2.7.1.11 | MAGs_co_1366_fna191_1024_2094 | -
ATP:D-tagatose-6-phosphate 1-phosphotransferase | ATP + D-Tagatose 6-phosphate → H+ + ADP + D-Tagatose 1,6-biphosphate | cytosol | 2.7.1.11 | MAGs_co_1366_fna191_1024_2094 | -
3-Phospho-D-erythronate hydro-lyase | 3-Phospho-D-erythronate ⇌ H2O + Phosphoenol-4-deoxy-3-tetrulosonate | cytosol | 4.2.1.11 | MAGs_co_1366_fna12_12262_10988 | -
ATP:D-fructose-6-phosphate 1-phosphotransferase | ATP + 6-O-phosphonato-beta-D-fructofuranose → H+ + ADP + 1,6-di-O-phosphonato-beta-D-fructofuranose | cytosol | 2.7.1.11 | MAGs_co_1366_fna191_1024_2094 | -

Subsystem: glycolysis I (from glucose 6-phosphate)